One subsystem of AGORA2 Bacillus cereus BDRD ST26, a genome-scale metabolic model of Bacillus cereus BDRD ST26, version 2.01: 3 reactions and 8 genes.

reaction | equation | compartment | EC | gene rule | PMID
geranyl-diphosphate diphosphate-lyase [(3R)-linalool-forming] | Geranyl diphosphate + H2O <-> (3R)-Linalool + Diphosphate | cytosol | - | BCERE0013_RS07545 or WP_000684765.1 | -
geranial:NAD+ oxidoreductase | H2O + NAD+ + trans-Citral <-> Geranic acid + 2 H+ + NADH | cytosol | - | BCERE0013_RS11405 or WP_001290627.1 or BCERE0013_RS17890 or WP_000414848.1 | -
3-hydroxy-5-methylhex-4-enoyl-CoA:NAD+ oxidoreductase | 3-Hydroxy-5-methylhex-4-enoyl-CoA + NAD+ <-> 5-Methyl-3-oxo-4-hexenoyl-CoA + H+ + NADH | cytosol | - | WP_000486345.1 or BCERE0013_RS23920 | -

Subsystem: Geraniol degradation